One subsystem of SRR9220801.asm1 (Gibbons-Lab/2021_microbiome_course_data), a genome-scale metabolic model of an organism or community that the file does not name: 31 reactions and 35 genes.
The model file names no subsystems; reactions are grouped by the subsystem or pathway that their identifiers have in BiGG, VMH, KEGG or MetaCyc, so a group may be only a fragment of its pathway.

- 5-amino-1-(5-phospho-D-ribosyl)imidazole-4-carboxylate ⇌ 5-phosphoribosyl-5-carboxyaminoimidazole in the cytosol. Phosphoribosylaminoimidazole carboxylase (mutase rxn) (EC 5.4.99.18), encoded by k141_77_10.
- Aminoimidazole-riboside + ATP → ADP + 5-amino-1-(5-phospho-D-ribosyl)imidazole + 3 H+ in the cytosol. Aminoimidazole riboside kinase, encoded by k141_218_28.
- 5-amino-1-(5-phospho-D-ribosyl)imidazole + ATP + Bicarbonate → 5-phosphoribosyl-5-carboxyaminoimidazole + ADP + H+ + Phosphate in the cytosol. Phosphoribosylaminoimidazole carboxylase (EC 6.3.4.18), encoded by k141_77_11.
- L-Aspartate + Carbamoyl phosphate → N-Carbamoyl-L-aspartate + H+ + Phosphate in the cytosol. Aspartate carbamoyltransferase (EC 2.1.3.2), encoded by k141_184_78 or k141_246_6 or (k141_246_6 and k141_246_7).
- (S)-Dihydroorotate + H2O ⇌ N-Carbamoyl-L-aspartate + H+ in the cytosol. Dihydroorotase (EC 3.5.2.3), encoded by k141_190_11 or k141_245_84 or k141_246_6 or k141_287_3.
- ATP + L-Glutamine + H2O + UTP → ADP + CTP + L-Glutamate + 2 H+ + Phosphate in the cytosol. CTP synthase (glutamine) (EC 6.3.4.2), encoded by k141_316_96.
- (S)-Dihydroorotate + Ubiquinone-8 → Orotate + Ubiquinol-8 in the cytosol. Dihydoorotic acid dehydrogenase (quinone8), encoded by k141_245_181.
- Orotidine 5'-phosphate + Diphosphate ⇌ Orotate + 5-Phospho-alpha-D-ribose 1-diphosphate in the cytosol. Orotate phosphoribosyltransferase (EC 2.4.2.10), encoded by k141_319_38.
- L-Glutamine + H2O + 5-Phospho-alpha-D-ribose 1-diphosphate → L-Glutamate + Diphosphate + 5-Phospho-beta-D-ribosylamine in the cytosol. Glutamine phosphoribosyldiphosphate amidotransferase (EC 2.4.2.14), encoded by k141_109_38.
- ATP + Glycine + 5-Phospho-beta-D-ribosylamine ⇌ ADP + N1-(5-Phospho-D-ribosyl)glycinamide + H+ + Phosphate in the cytosol. Phosphoribosylglycinamide synthase (EC 6.3.4.13), encoded by k141_147_27.
- 10-Formyltetrahydrofolate + N1-(5-Phospho-D-ribosyl)glycinamide ⇌ N2-Formyl-N1-(5-phospho-D-ribosyl)glycinamide + H+ + 5,6,7,8-Tetrahydrofolate in the cytosol. Phosphoribosylglycinamide formyltransferase (EC 2.1.2.2), encoded by k141_138_43 or k141_147_27 or k141_214_35.
- ATP + N2-Formyl-N1-(5-phospho-D-ribosyl)glycinamide + L-Glutamine + H2O → ADP + 2-(Formamido)-N1-(5-phospho-D-ribosyl)acetamidine + L-Glutamate + 2 H+ + Phosphate in the cytosol. Phosphoribosylformylglycinamidine synthase (EC 6.3.5.3), encoded by k141_249_38.
- ATP + 2-(Formamido)-N1-(5-phospho-D-ribosyl)acetamidine → ADP + 5-amino-1-(5-phospho-D-ribosyl)imidazole + H+ + Phosphate in the cytosol. Phosphoribosylaminoimidazole synthase (EC 6.3.3.1), encoded by k141_138_42 or k141_147_27.
- 10-Formyltetrahydrofolate + 5-Amino-1-(5-Phospho-D-ribosyl)imidazole-4-carboxamide ⇌ 5-Formamido-1-(5-phospho-D-ribosyl)imidazole-4-carboxamide + 5,6,7,8-Tetrahydrofolate in the cytosol. Phosphoribosylaminoimidazolecarboxamide formyltransferase (EC 2.1.2.3), encoded by k141_147_28.
- H2O + IMP ⇌ 5-Formamido-1-(5-phospho-D-ribosyl)imidazole-4-carboxamide in the cytosol. IMP cyclohydrolase (EC 2.1.2.3, 3.5.4.10), encoded by k141_147_28.
- ATP + Formate + N1-(5-Phospho-D-ribosyl)glycinamide → ADP + N2-Formyl-N1-(5-phospho-D-ribosyl)glycinamide + H+ + Phosphate in the cytosol. GAR transformylase-T (EC 2.1.2.-), encoded by k141_138_43 or k141_214_35.
- (S)-Dihydroorotate + Menaquinone 8 → Menaquinol 8 + Orotate in the cytosol. Dihydroorotic acid (menaquinone-8), encoded by k141_245_181.
- (S)-Dihydroorotate + O2 → Hydrogen peroxide + Orotate in the cytosol. Dihydoorotic acid dehydrogenase  irreversible (EC 1.3.99.11), encoded by k141_218_14 or k141_245_181.
- H+ + Orotidine 5'-phosphate → CO2 + UMP in the cytosol. Orotidine-5'-phosphate decarboxylase (EC 4.1.1.23), encoded by k141_319_38 or k141_48_17.
- 5-amino-1-(5-phospho-D-ribosyl)imidazole-4-carboxylate + L-Aspartate + ATP → (S)-2-[5-Amino-1-(5-phospho-D-ribosyl)imidazole-4-carboxamido]succinate + ADP + H+ + Phosphate in the cytosol. Phosphoribosylaminoimidazolesuccinocarboxamide synthase (EC 6.3.2.6), encoded by k141_138_18.
- (S)-2-[5-Amino-1-(5-phospho-D-ribosyl)imidazole-4-carboxamido]succinate ⇌ 5-Amino-1-(5-Phospho-D-ribosyl)imidazole-4-carboxamide + Fumarate in the cytosol. Adenylosuccinate lyase (EC 4.3.2.2), encoded by k141_245_13.
- N6-(1,2-Dicarboxyethyl)-AMP ⇌ AMP + Fumarate in the cytosol. Adenylsuccinate lyase (EC 4.3.2.2), encoded by k141_245_13.
- (S)-Dihydroorotate + Fumarate → Orotate + Succinate in the cytosol. Fumarate dependent DHORD (EC 1.3.98.1), encoded by k141_245_181.
- ATP + Pseudouridine → ADP + H+ + Pseudouridine 5 phosphate in the cytosol. Pseudouridine kinase, encoded by k141_202_2.
- Alpha-D-Ribose 5-phosphate + Uracil ⇌ H2O + Pseudouridine 5 phosphate in the cytosol. YUMP synthetase, encoded by k141_184_53 or k141_202_3 or k141_44_55 or (k141_205_6 and k141_36_2 and k141_48_1).
- L-Aspartate + GTP + IMP → N6-(1,2-Dicarboxyethyl)-AMP + GDP + 2 H+ + Phosphate in the cytosol. Adenylosuccinate synthase (EC 6.3.4.4), encoded by k141_43_27.
- DATP + GMP ⇌ DADP + GDP in the cytosol. Guanylate kinase  GMPdATP (EC 2.7.4.8), encoded by k141_319_45.
- GMP + 2 H+ + NADPH → IMP + NADP+ + Ammonium in the cytosol. GMP reductase (EC 1.7.1.7), encoded by k141_184_9.
- H2O + IMP + NAD+ → H+ + NADH + Xanthosine 5'-phosphate in the cytosol. IMP dehydrogenase (EC 1.1.1.205), encoded by k141_138_52.
- ATP + Ammonium + Xanthosine 5'-phosphate → AMP + GMP + 2 H+ + Diphosphate in the cytosol. GMP synthase (EC 6.3.5.2), encoded by k141_138_51.
- ATP + L-Glutamine + H2O + Xanthosine 5'-phosphate → AMP + L-Glutamate + GMP + 2 H+ + Diphosphate in the cytosol. GMP synthase (EC 6.3.5.2), encoded by k141_138_51.

Genes: k141_245_13, k141_43_27, k141_147_28, k141_77_11, k141_77_10, k141_218_28, k141_184_78, k141_246_6, k141_246_7, k141_316_96, k141_245_181, k141_218_14, k141_190_11, k141_245_84, k141_287_3, k141_138_43, k141_147_27, k141_214_35, k141_319_45, k141_109_38, k141_184_9, k141_138_51, k141_138_52, k141_319_38, k141_48_17, k141_138_42, k141_138_18, k141_249_38, k141_202_2, k141_184_53, k141_202_3, k141_44_55, k141_205_6, k141_36_2, k141_48_1

Subsystem: Purine and Pyrimidine Biosynthesis